Oxidative phosphorylation - Brucella melitensis bv. 3 Ether
KEGG pathway bmee00190
Organism: Brucella melitensis bv. 3 Ether (Prokaryotes > Bacteria > Alphaproteobacteria > Brucella)
The steps and any description are KEGG's general ones. This genome's genes are matched to them by orthology.
Class: Metabolism > Energy metabolism

[Reactions]
- Succinate + Quinone => Fumarate + Hydroquinone. Quinone + Succinate <=> Hydroquinone + Fumarate (R02164, EC 1.3.5.1). Catalysed by succinate dehydrogenase flavoprotein subunit: sdhA (DK62_1670); succinate dehydrogenase iron-sulfur subunit: DK62_1671; succinate dehydrogenase cytochrome b subunit: sdhC (DK62_1668); succinate dehydrogenase membrane anchor subunit: sdhD (DK62_1669).
- Ubiquinone + NADH + H+ => Ubiquinol + NAD+. Ubiquinone + NADH + H+ + 4 H+ <=> Ubiquinol + NAD+ + 4 H+ (R11945, EC 7.1.1.2). Catalysed by NADH-quinone oxidoreductase subunit A: DK62_604; NADH-quinone oxidoreductase subunit B: DK62_603; NADH-quinone oxidoreductase subunit C: nqo5 (DK62_602); NADH-quinone oxidoreductase subunit D: nuoD (DK62_601); NADH-quinone oxidoreductase subunit E: nuoE (DK62_600); NADH-quinone oxidoreductase subunit F: nuoF (DK62_599); NADH-quinone oxidoreductase subunit G: nuoG (DK62_598); NADH-quinone oxidoreductase subunit H: DK62_597; NADH-quinone oxidoreductase subunit I: DK62_596; NADH-quinone oxidoreductase subunit J: DK62_595; NADH-quinone oxidoreductase subunit K: DK62_594; NADH-quinone oxidoreductase subunit L: DK62_593; NADH-quinone oxidoreductase subunit M: DK62_592; NADH-quinone oxidoreductase subunit N: DK62_591.

[Other genes on the map]
- DK62_2945: pyridine nucleotide-disulfide oxidoreductase family protein [K03885; EC 1.6.5.9]
- petA (DK62_1995): ubiquinol-cytochrome c reductase, iron-sulfur subunit [K00411; EC 7.1.1.8]
- DK62_1996: hypothetical protein [K00412]
- DK62_1997: cytochrome C1 family protein [K00413]
- cyoE (DK62_932): protoheme IX farnesyltransferase [K02257; EC 2.5.1.141]
- cyoD (DK62_1358): cytochrome o ubiquinol oxidase subunit IV [K02300]
- ctaE (DK62_929): cytochrome c oxidase subunit 3 [K02276; EC 7.1.1.9]
- ctaD (DK62_933): cytochrome c oxidase, subunit I [K02274; EC 7.1.1.9]
- coxB (DK62_934): cytochrome c oxidase, subunit II [K02275; EC 7.1.1.9]
- DK62_930: cytochrome c oxidase assembly CtaG/Cox11 family protein [K02258]
- DK62_622: cytochrome oxidase assembly family protein [K02259; EC 1.17.99.9]
- ccoN (DK62_1024): cytochrome c oxidase, cbb3-type, subunit I [K00404; EC 7.1.1.9]
- ccoO (DK62_1025): cytochrome c oxidase, cbb3-type, subunit II [K00405]
- DK62_1026: cbb3-type cytochrome oxidase component FixQ family protein [K00407]
- ccoP (DK62_1027): cytochrome c oxidase, cbb3-type, subunit III [K00406]
- cyoC (DK62_1359): cytochrome o ubiquinol oxidase, subunit III [K02299]
- cyoB (DK62_1360): cytochrome o ubiquinol oxidase, subunit I [K02298; EC 7.1.1.3]
- cyoA (DK62_1361): ubiquinol oxidase, subunit II [K02297; EC 7.1.1.3]
- DK62_2919: bacterial Cytochrome Ubiquinol Oxidase family protein [K00425; EC 7.1.1.7]
- cydB (DK62_2918): cytochrome d ubiquinol oxidase, subunit II [K00426; EC 7.1.1.7]
- DK62_2917: cyd operon protein YbgT [K00424; EC 7.1.1.7]
- DK62_1363: cytochrome c family protein [K08738]
- cycA (DK62_3218): D-serine/D-alanine/glycine transporter [K08738]
- atpA (DK62_1764): ATP synthase F1, alpha subunit [K02111; EC 7.1.2.2, 7.2.2.1]
- atpD (DK62_1766): ATP synthase F1, beta subunit [K02112; EC 7.1.2.2, 7.2.2.1]
- atpG (DK62_1765): ATP synthase F1, gamma subunit [K02115]
- atpH (DK62_1763): ATP synthase F1, delta subunit [K02113]
- atpC (DK62_1767): ATP synthase F1, epsilon subunit [K02114]
- atpB (DK62_1008): ATP synthase F0, A subunit [K02108]
- DK62_1005: ATP synthase B/B' CF family protein [K02109]
- DK62_1006: plant ATP synthase F0 family protein [K02109]
- DK62_1007: ATP synthase subunit C family protein [K02110]
- ppa (DK62_1588): inorganic pyrophosphatase:Bacterial/Archaeal inorganic pyrophosphatase [K01507; EC 3.6.1.1]
- ppk1 (DK62_656): polyphosphate kinase 1 [K00937; EC 2.7.4.1]
- ppk2 (DK62_1086): polyphosphate kinase 2 [K22468; EC 2.7.4.34]

[Modules complete in this genome]
- Cytochrome c oxidase, cbb3-type (M00156)
- Cytochrome bd ubiquinol oxidase (M00153)
- NADH:quinone oxidoreductase, prokaryotes (M00144)
- Succinate dehydrogenase, prokaryotes (M00149)
- Cytochrome bc1 complex respiratory unit (M00151)
- Cytochrome c oxidase, prokaryotes (M00155)
- Cytochrome o ubiquinol oxidase (M00417)
- F-type ATPase, prokaryotes and chloroplasts (M00157)
